BiGGr 562_13754: Valine, leucine, and isoleucine metabolism
Organism: Escherichia coli (genome 562.13754)
16 reactions and 16 genes.
The model file names no subsystems; reactions are grouped by the subsystem or pathway that their identifiers have in BiGG, VMH, KEGG or MetaCyc, so a group may be only a fragment of its pathway.

- (2R,3S)-3-isopropylmalate(2-) + NAD(1-) -> (2S)-2-isopropyl-3-oxosuccinate(2-) + hydron + NADH(2-) in the cytosol. 3-isopropylmalate dehydrogenase (EC 1.1.1.85), encoded by FLPILCDE_00430 or FLPILCDE_02198.
- (2S)-2-isopropyl-3-oxosuccinate(2-) + hydron -> 4-methyl-2-oxopentanoate + CO2 in the cytosol. 2-Oxo-4-methyl-3-carboxypentanoate decarboxylation (EC 1.1.1.85), spontaneous (no gene).
- 4-methyl-2-oxopentanoate + L-glutamate(1-) -> 2-oxoglutarate(2-) + L-leucine zwitterion in the cytosol. leucine transaminase (irreversible) (EC 2.6.1.42, 2.6.1.6, 2.6.1.67), encoded by FLPILCDE_04176 or FLPILCDE_00047.
- 2-oxoglutarate(2-) + L-isoleucine zwitterion <-> (S)-3-methyl-2-oxovalerate + L-glutamate(1-) in the cytosol. isoleucine transaminase (EC 2.6.1.42), encoded by FLPILCDE_04176.
- 2-oxoglutarate(2-) + L-valine zwitterion <-> 3-methyl-2-oxobutanoate + L-glutamate(1-) in the cytosol. valine transaminase (EC 2.6.1.42, 2.6.1.6), encoded by FLPILCDE_04176.
- 3-methyl-2-oxobutanoate + acetyl-CoA(4-) + H2O -> (2S)-2-isopropylmalate(2-) + coenzyme A(4-) + hydron in the cytosol. 2-isopropylmalate synthase (EC 2.3.3.13), encoded by FLPILCDE_00431.
- 2-isopropylmaleate(2-) + H2O <-> (2S)-2-isopropylmalate(2-) in the cytosol. 2-isopropylmalate hydratase (EC 4.2.1.33), encoded by FLPILCDE_00428 and FLPILCDE_00429.
- 2-oxobutanoate + hydron + pyruvate -> (S)-2-acetyl-2-hydroxybutanoate + CO2 in the cytosol. 2-aceto-2-hydroxybutanoate synthase (EC 2.2.1.6), encoded by (FLPILCDE_04076 and FLPILCDE_04077) or (FLPILCDE_00433 and FLPILCDE_00434).
- (S)-2-acetyl-2-hydroxybutanoate + hydron + NADPH(4-) <-> (2R,3R)-2,3-dihydroxy-3-methylpentanoate + NADP(3-) in the cytosol. ketol-acid reductoisomerase (2-Acetolactate) (EC 1.1.1.86), encoded by FLPILCDE_04180.
- (2R,3R)-2,3-dihydroxy-3-methylpentanoate -> (S)-3-methyl-2-oxovalerate + H2O in the cytosol. Dihydroxy-acid dehydratase (2,3-dihydroxy-3-methylpentanoate) (EC 4.2.1.9), encoded by FLPILCDE_04177.
- (R)-2,3-dihydroxy-3-methylbutanoate + NADP(3-) <-> (2S)-2-hydroxy-2-methyl-3-oxobutanoate + hydron + NADPH(4-) in the cytosol. ketol-acid reductoisomerase (2,3-dihydroxy-3-methylbutanoate) (EC 1.1.1.383, 1.1.1.86), encoded by FLPILCDE_04180.
- hydron + 2 pyruvate -> (2S)-2-hydroxy-2-methyl-3-oxobutanoate + CO2 in the cytosol. acetolactate synthase (EC 2.2.1.6), encoded by (FLPILCDE_00433 and FLPILCDE_00434) or (FLPILCDE_04076 and FLPILCDE_04077).
- 3-methyl-2-oxobutanoate + L-alanine <-> pyruvate + L-valine zwitterion in the cytosol. Valine-pyruvate aminotransferase (EC 2.6.1.66), encoded by FLPILCDE_03975.
- (R)-2,3-dihydroxy-3-methylbutanoate -> 3-methyl-2-oxobutanoate + H2O in the cytosol. dihydroxy-acid dehydratase (2,3-dihydroxy-3-methylbutanoate) (EC 4.2.1.9), encoded by FLPILCDE_04177.
- (2R,3S)-3-isopropylmalate(2-) <-> 2-isopropylmaleate(2-) + H2O in the cytosol. 3-isopropylmalate dehydratase (EC 4.2.1.33), encoded by FLPILCDE_00428 and FLPILCDE_00429.
- L-threonine zwitterion -> 2-oxobutanoate + ammonium in the cytosol. L-threonine deaminase (EC 4.3.1.19), encoded by FLPILCDE_04178 or FLPILCDE_03514.

Genes: FLPILCDE_04176, FLPILCDE_00428, FLPILCDE_00429, FLPILCDE_04076, FLPILCDE_04077, FLPILCDE_00433, FLPILCDE_00434, FLPILCDE_04177, FLPILCDE_00047, FLPILCDE_00430, FLPILCDE_02198, FLPILCDE_04180, FLPILCDE_00431, FLPILCDE_04178, FLPILCDE_03514, FLPILCDE_03975